One subsystem of TRUNC_100 (petemeng/metagenomics-best-practices), a genome-scale metabolic model of an organism or community that the file does not name: 75 reactions and 10 genes.

reaction | equation | compartment | EC | gene rule | PMID
Dodecanoyl-[acyl-carrier protein]:malonyl-CoA C-acyltransferase(decarboxylating, oxoacyl- and enoyl-reducing) | H+ + NADH + (2E)-Dodecenoyl-[acp] -> NAD + Dodecanoyl-ACP | cytosol | 2.3.1.85, 2.3.1.86 | TRUNC_100__k141_30242_2 or TRUNC_100__k141_31794_20 or TRUNC_100__k141_42102_23 or TRUNC_100__k141_45374_28 or TRUNC_100__k141_56029_38 | -
dodecanoyl-[acyl-carrier-protein]:malonyl-[acyl-carrier-protein] C-acyltransferase (decarboxylating) | H+ + Dodecanoyl-ACP + Malonyl-acyl-carrierprotein- -> CO2 + 3-oxotetradecanoyl-acp + ACP | cytosol | 2.3.1.179, 2.3.1.41 | TRUNC_100__k141_30242_2 or TRUNC_100__k141_31794_20 or TRUNC_100__k141_45374_15 or TRUNC_100__k141_45374_20 or TRUNC_100__k141_45374_28 or TRUNC_100__k141_50134_136 or TRUNC_100__k141_56029_38 | -
(3R)-3-Hydroxytetradecanoyl-[acyl-carrier-protein]:NADP+ oxidoreductase | NADP + HMA <-> H+ + NADPH + 3-oxotetradecanoyl-acp | cytosol | 2.3.1.85, 2.3.1.86 | TRUNC_100__k141_30242_2 or TRUNC_100__k141_31794_20 or TRUNC_100__k141_45374_17 or TRUNC_100__k141_45374_28 or TRUNC_100__k141_56029_38 | -
(3R)-3-Hydroxybutanoyl-[acyl-carrier-protein] hydro-lyase | (R)-3-Hydroxybutanoyl-[acyl-carrier protein] -> H2O + But-2-enoyl-[acyl-carrier protein] | cytosol | 4.2.1.59 | TRUNC_100__k141_38121_33 | -
Butyryl-[acyl-carrier protein]:malonyl-CoA C-acyltransferase(decarboxylating, oxoacyl- and enoyl-reducing) | H+ + NADH + But-2-enoyl-[acyl-carrier protein] -> NAD + Butyryl-ACP | cytosol | 2.3.1.85, 2.3.1.86 | TRUNC_100__k141_30242_2 or TRUNC_100__k141_31794_20 or TRUNC_100__k141_42102_23 or TRUNC_100__k141_45374_28 or TRUNC_100__k141_56029_38 | -
butyryl-[acyl-carrier protein]:malonyl-[acyl-carrier-protein] C-acyltransferase (decarboxylating) | H+ + Butyryl-ACP + Malonyl-acyl-carrierprotein- -> CO2 + 3-Oxohexanoyl-[acp] + ACP | cytosol | 2.3.1.179, 2.3.1.41 | TRUNC_100__k141_30242_2 or TRUNC_100__k141_31794_20 or TRUNC_100__k141_45374_15 or TRUNC_100__k141_45374_20 or TRUNC_100__k141_45374_28 or TRUNC_100__k141_50134_136 or TRUNC_100__k141_56029_38 | -
(3R)-3-Hydroxyhexanoyl-[acyl-carrier-protein]:NADP+ oxidoreductase | NADP + D-3-Hydroxyhexanoyl-[acp] <-> H+ + NADPH + 3-Oxohexanoyl-[acp] | cytosol | 2.3.1.85, 2.3.1.86 | TRUNC_100__k141_30242_2 or TRUNC_100__k141_31794_20 or TRUNC_100__k141_45374_17 or TRUNC_100__k141_45374_28 or TRUNC_100__k141_56029_38 | -
3-hydroxyacyl-[acyl-carrier-protein] dehydratase (n-C4:0) | (R)-3-Hydroxyacyl-[acyl-carrier protein] <-> H2O + But-2-enoyl-[acyl-carrier protein] | cytosol | 4.2.1.59 | TRUNC_100__k141_38121_33 | -
(3R)-3-Hydroxybutanoyl-[acyl-carrier-protein] hydro-lyase | D-3-Hydroxyhexanoyl-[acp] <-> H2O + (2E)-Hexenoyl-[acp] | cytosol | 2.3.1.85, 2.3.1.86 | TRUNC_100__k141_30242_2 or TRUNC_100__k141_31794_20 or TRUNC_100__k141_38121_33 or TRUNC_100__k141_45374_28 or TRUNC_100__k141_56029_38 | -
Hexanoyl-[acyl-carrier protein]:malonyl-CoA C-acyltransferase(decarboxylating, oxoacyl- and enoyl-reducing) | H+ + NADH + (2E)-Hexenoyl-[acp] -> NAD + Hexanoyl-ACP | cytosol | 2.3.1.85, 2.3.1.86 | TRUNC_100__k141_30242_2 or TRUNC_100__k141_31794_20 or TRUNC_100__k141_42102_23 or TRUNC_100__k141_45374_28 or TRUNC_100__k141_56029_38 | -
hexanoyl-[acyl-carrier protein]:malonyl-[acyl-carrier-protein] C-acyltransferase (decarboxylating) | H+ + Hexanoyl-ACP + Malonyl-acyl-carrierprotein- -> CO2 + 3-oxooctanoyl-acp + ACP | cytosol | 2.3.1.179, 2.3.1.41 | TRUNC_100__k141_30242_2 or TRUNC_100__k141_31794_20 or TRUNC_100__k141_45374_15 or TRUNC_100__k141_45374_20 or TRUNC_100__k141_45374_28 or TRUNC_100__k141_50134_136 or TRUNC_100__k141_56029_38 | -
(3R)-3-Hydroxyoctanoyl-[acyl-carrier-protein]:NADP+ oxidoreductase | NADP + (R)-3-Hydroxyoctanoyl-[acyl-carrier protein] <-> H+ + NADPH + 3-oxooctanoyl-acp | cytosol | 2.3.1.85, 2.3.1.86 | TRUNC_100__k141_30242_2 or TRUNC_100__k141_31794_20 or TRUNC_100__k141_45374_17 or TRUNC_100__k141_45374_28 or TRUNC_100__k141_56029_38 | -
(3R)-3-Hydroxypalmitoyl-[acyl-carrier-protein] hydro-lyase | R-3-hydroxypalmitoyl-acyl-carrierprotein- <-> H2O + (2E)-Hexadecenoyl-[acp] | cytosol | 2.3.1.85, 2.3.1.86 | TRUNC_100__k141_30242_2 or TRUNC_100__k141_31794_20 or TRUNC_100__k141_38121_33 or TRUNC_100__k141_45374_28 or TRUNC_100__k141_56029_38 | -
Hexadecanoyl-[acyl-carrier protein]:malonyl-CoA C-acyltransferase(decarboxylating, oxoacyl- and enoyl-reducing) | H+ + NADH + (2E)-Hexadecenoyl-[acp] -> NAD + hexadecanoyl-acp | cytosol | 2.3.1.85, 2.3.1.86 | TRUNC_100__k141_30242_2 or TRUNC_100__k141_31794_20 or TRUNC_100__k141_42102_23 or TRUNC_100__k141_45374_28 or TRUNC_100__k141_56029_38 | -
trans hexadecenoyl-[acp] reductase | H+ + NADH + (2E)-Hexadecenoyl-[acp] -> NAD + Palmitoyl-ACP | cytosol | 1.3.1.9 | TRUNC_100__k141_42102_23 | -
3-oxoacyl-[acyl-carrier-protein] synthase (n-C18:0) | H+ + Malonyl-acyl-carrierprotein- + Palmitoyl-ACP -> CO2 + ACP + 3-Oxooctadecanoyl-[acyl-carrier protein] | cytosol | 2.3.1.179, 2.3.1.41 | TRUNC_100__k141_45374_20 or TRUNC_100__k141_50134_136 | -
3-oxoacyl-[acyl-carrier-protein] reductase (n-C18:0) | H+ + NADPH + 3-Oxooctadecanoyl-[acyl-carrier protein] <-> NADP + R-3-Hydroxyoctadecanoyl-acyl-carrierprotein- | cytosol | 1.1.1.100 | TRUNC_100__k141_45374_17 | -
3-hydroxyacyl-[acyl-carrier-protein] dehydratase (n-C18:0) | R-3-Hydroxyoctadecanoyl-acyl-carrierprotein- -> H2O + trans-octadec-2-enoyl-[acyl-carrier protein] | cytosol | 4.2.1.59 | TRUNC_100__k141_38121_33 | -
(3R)-3-Hydroxybutanoyl-[acyl-carrier-protein] hydro-lyase | (R)-3-Hydroxyoctanoyl-[acyl-carrier protein] -> H2O + (2E)-Octenoyl-[acp] | cytosol | 2.3.1.85, 2.3.1.86 | TRUNC_100__k141_30242_2 or TRUNC_100__k141_31794_20 or TRUNC_100__k141_38121_33 or TRUNC_100__k141_45374_28 or TRUNC_100__k141_56029_38 | -
Octanoyl-[acyl-carrier protein]:malonyl-CoA C-acyltransferase(decarboxylating, oxoacyl- and enoyl-reducing) | H+ + NADH + (2E)-Octenoyl-[acp] -> NAD + Octanoyl-ACP | cytosol | 2.3.1.85, 2.3.1.86 | TRUNC_100__k141_30242_2 or TRUNC_100__k141_31794_20 or TRUNC_100__k141_42102_23 or TRUNC_100__k141_45374_28 or TRUNC_100__k141_56029_38 | -
Octanoyl-[acyl-carrier protein]:malonyl-[acyl-carrier-protein] C-acyltransferase (decarboxylating) | H+ + Octanoyl-ACP + Malonyl-acyl-carrierprotein- -> CO2 + 3-oxodecanoyl-acp + ACP | cytosol | 2.3.1.179, 2.3.1.41 | TRUNC_100__k141_30242_2 or TRUNC_100__k141_31794_20 or TRUNC_100__k141_45374_15 or TRUNC_100__k141_45374_20 or TRUNC_100__k141_45374_28 or TRUNC_100__k141_50134_136 or TRUNC_100__k141_56029_38 | -
(3R)-3-Hydroxydecanoyl-[acyl-carrier-protein]:NADP+ oxidoreductase | H+ + NADPH + 3-oxodecanoyl-acp -> NADP + (R)-3-Hydroxydecanoyl-[acyl-carrier protein] | cytosol | 2.3.1.85, 2.3.1.86 | TRUNC_100__k141_30242_2 or TRUNC_100__k141_31794_20 or TRUNC_100__k141_45374_17 or TRUNC_100__k141_45374_28 or TRUNC_100__k141_56029_38 | -
(3R)-3-Hydroxybutanoyl-[acyl-carrier-protein] hydro-lyase | (R)-3-Hydroxydecanoyl-[acyl-carrier protein] <-> H2O + (2E)-Decenoyl-[acp] | cytosol | 2.3.1.85, 2.3.1.86 | TRUNC_100__k141_30242_2 or TRUNC_100__k141_31794_20 or TRUNC_100__k141_38121_33 or TRUNC_100__k141_45374_28 or TRUNC_100__k141_56029_38 | -
Decanoyl-[acyl-carrier protein]:malonyl-CoA C-acyltransferase(decarboxylating, oxoacyl- and enoyl-reducing) | H+ + NADH + (2E)-Decenoyl-[acp] -> NAD + Decanoyl-ACP | cytosol | 2.3.1.85, 2.3.1.86 | TRUNC_100__k141_30242_2 or TRUNC_100__k141_31794_20 or TRUNC_100__k141_42102_23 or TRUNC_100__k141_45374_28 or TRUNC_100__k141_56029_38 | -
Decanoyl-[acyl-carrier protein]:malonyl-[acyl-carrier-protein] C-acyltransferase (decarboxylating) | H+ + Decanoyl-ACP + Malonyl-acyl-carrierprotein- -> CO2 + 3-oxododecanoyl-acp + ACP | cytosol | 2.3.1.179, 2.3.1.41 | TRUNC_100__k141_30242_2 or TRUNC_100__k141_31794_20 or TRUNC_100__k141_45374_15 or TRUNC_100__k141_45374_20 or TRUNC_100__k141_45374_28 or TRUNC_100__k141_50134_136 or TRUNC_100__k141_56029_38 | -
(3R)-3-Hydroxydodecanoyl-[acyl-carrier-protein]:NADP+ oxidoreductase | NADP + D-3-Hydroxydodecanoyl-[acp] <-> H+ + NADPH + 3-oxododecanoyl-acp | cytosol | 2.3.1.85, 2.3.1.86 | TRUNC_100__k141_30242_2 or TRUNC_100__k141_31794_20 or TRUNC_100__k141_45374_17 or TRUNC_100__k141_45374_28 or TRUNC_100__k141_56029_38 | -
(3R)-3-Hydroxypalmitoyl-[acyl-carrier-protein] hydro-lyase | HMA <-> H2O + (2E)-Tetradecenoyl-[acp] | cytosol | 2.3.1.85, 2.3.1.86 | TRUNC_100__k141_30242_2 or TRUNC_100__k141_31794_20 or TRUNC_100__k141_38121_33 or TRUNC_100__k141_45374_28 or TRUNC_100__k141_56029_38 | -
Tetradecanoyl-[acyl-carrier protein]:malonyl-CoA C-acyltransferase(decarboxylating, oxoacyl- and enoyl-reducing) | H+ + NADH + (2E)-Tetradecenoyl-[acp] -> NAD + Myristoyl-ACP | cytosol | 2.3.1.85, 2.3.1.86 | TRUNC_100__k141_30242_2 or TRUNC_100__k141_31794_20 or TRUNC_100__k141_42102_23 or TRUNC_100__k141_45374_28 or TRUNC_100__k141_56029_38 | -
Tetradecanoyl-[acyl-carrier protein]:malonyl-[acyl-carrier-protein] C-acyltransferase (decarboxylating) | H+ + Myristoyl-ACP + Malonyl-acyl-carrierprotein- -> CO2 + 3-oxohexadecanoyl-acp + ACP | cytosol | 2.3.1.179, 2.3.1.41 | TRUNC_100__k141_30242_2 or TRUNC_100__k141_31794_20 or TRUNC_100__k141_45374_15 or TRUNC_100__k141_45374_20 or TRUNC_100__k141_45374_28 or TRUNC_100__k141_50134_136 or TRUNC_100__k141_56029_38 | -
(3R)-3-Hydroxypalmitoyl-[acyl-carrier-protein]:NADP+ oxidoreductase | NADP + R-3-hydroxypalmitoyl-acyl-carrierprotein- <-> H+ + NADPH + 3-oxohexadecanoyl-acp | cytosol | 2.3.1.85, 2.3.1.86 | TRUNC_100__k141_30242_2 or TRUNC_100__k141_31794_20 or TRUNC_100__k141_45374_17 or TRUNC_100__k141_45374_28 or TRUNC_100__k141_56029_38 | -
(3R)-3-Hydroxybutanoyl-[acyl-carrier protein]:NADP+ oxidoreductase | NADP + (R)-3-Hydroxybutanoyl-[acyl-carrier protein] <-> H+ + NADPH + Acetoacetyl-ACP | cytosol | 2.3.1.85, 2.3.1.86 | TRUNC_100__k141_30242_2 or TRUNC_100__k141_31794_20 or TRUNC_100__k141_45374_17 or TRUNC_100__k141_45374_28 or TRUNC_100__k141_56029_38 | -
Acyl-[acyl-carrier-protein]:malonyl-[acyl-carrier-protein] C-acyltransferase (decarboxylating) | H+ + Malonyl-acyl-carrierprotein- + Acetyl-ACP -> CO2 + Acetoacetyl-ACP + ACP | cytosol | 2.3.1.179, 2.3.1.41 | TRUNC_100__k141_30242_2 or TRUNC_100__k141_31794_20 or TRUNC_100__k141_45374_15 or TRUNC_100__k141_45374_20 or TRUNC_100__k141_45374_28 or TRUNC_100__k141_50134_136 or TRUNC_100__k141_56029_38 | -
4-methyl-3-oxo-hexanoyl-ACP:NADP+ oxidoreductase | H+ + NADPH + 4-methyl-3-oxo-hexanoyl-ACP <-> NADP + 4-methyl-3-hydroxy-hexanoyl-ACP | cytosol | 1.1.1.100 | TRUNC_100__k141_45374_17 | -
6-methyl-3-oxo-octanoyl-ACP:NADP+ oxidoreductase | H+ + NADPH + 6-methyl-3-oxo-octanoyl-ACP <-> NADP + 6-methyl-3-hydroxy-octanoyl-ACP | cytosol | 1.1.1.100 | TRUNC_100__k141_45374_17 | -
8-methyl-3-oxo-decanoyl-ACP:NADP+ oxidoreductase | H+ + NADPH + 8-methyl-3-oxo-decanoyl-ACP <-> NADP + 8-methyl-3-hydroxy-decanoyl-ACP | cytosol | 1.1.1.100 | TRUNC_100__k141_45374_17 | -
10-methyl-3-oxo-dodecanoyl-ACP:NADP+ oxidoreductase | H+ + NADPH + 10-methyl-3-oxo-dodecanoyl-ACP <-> NADP + 10-methyl-3-hydroxy-dodecanoyl-ACP | cytosol | 1.1.1.100 | TRUNC_100__k141_45374_17 | -
12-methyl-3-oxo-tetra-decanoyl-ACP:NADP+ oxidoreductase | H+ + NADPH + 12-methyl-3-oxo-tetra-decanoyl-ACP <-> NADP + 12-methyl-3-hydroxy-tetra-decanoyl-ACP | cytosol | 1.1.1.100 | TRUNC_100__k141_45374_17 | -
14-methyl-3-oxo-hexa-decanoyl-ACP:NADP+ oxidoreductase | H+ + NADPH + 14-methyl-3-oxo-hexa-decanoyl-ACP <-> NADP + 14-methyl-3-hydroxy-hexa-decanoyl-ACP | cytosol | 1.1.1.100 | TRUNC_100__k141_45374_17 | -
5-methyl-3-oxo-hexanoyl-ACP:NADP+ oxidoreductase | H+ + NADPH + 5-methyl-3-oxo-hexanoyl-ACP <-> NADP + 5-methyl-3-hydroxy-hexanoyl-ACP | cytosol | 1.1.1.100 | TRUNC_100__k141_45374_17 | -
7-methyl-3-oxo-octanoyl-ACP:NADP+ oxidoreductase | H+ + NADPH + 7-methyl-3-oxo-octanoyl-ACP <-> NADP + 7-methyl-3-hydroxy-octanoyl-ACP | cytosol | 1.1.1.100 | TRUNC_100__k141_45374_17 | -
9-methyl-3-oxo-decanoyl-ACP:NADP+ oxidoreductase | H+ + NADPH + 9-methyl-3-oxo-decanoyl-ACP <-> NADP + 9-methyl-3-hydroxy-decanoyl-ACP | cytosol | 1.1.1.100 | TRUNC_100__k141_45374_17 | -
11-methyl-3-oxo-dodecanoyl-ACP:NADP+ oxidoreductase | H+ + NADPH + 11-methyl-3-oxo-dodecanoyl-ACP <-> NADP + 11-methyl-3-hydroxy-dodecanoyl-ACP | cytosol | 1.1.1.100 | TRUNC_100__k141_45374_17 | -
13-methyl-3-oxo-tetra-decanoyl-ACP:NADP+ oxidoreductase | H+ + NADPH + 13-methyl-3-oxo-tetra-decanoyl-ACP <-> NADP + 13-methyl-3-hydroxy-tetra-decanoyl-ACP | cytosol | 1.1.1.100 | TRUNC_100__k141_45374_17 | -
15-methyl-3-oxo-hexa-decanoyl-ACP:NADP+ oxidoreductase | H+ + NADPH + 15-methyl-3-oxo-hexa-decanoyl-ACP <-> NADP + 15-methyl-3-hydroxy-hexa-decanoyl-ACP | cytosol | 1.1.1.100 | TRUNC_100__k141_45374_17 | -
4-methyl-3-oxo-pentanoyl-ACP:NADP+ oxidoreductase | H+ + NADPH + 4-methyl-3-oxo-pentanoyl-ACP <-> NADP + 4-methyl-3-hydroxy-pentanoyl-ACP | cytosol | 1.1.1.100 | TRUNC_100__k141_45374_17 | -
6-methyl-3-oxo-heptanoyl-ACP:NADP+ oxidoreductase | H+ + NADPH + 6-methyl-3-oxo-heptanoyl-ACP <-> NADP + 6-methyl-3-hydroxy-heptanoyl-ACP | cytosol | 1.1.1.100 | TRUNC_100__k141_45374_17 | -
8-methyl-3-oxo-nonanoyl-ACP:NADP+ oxidoreductase | H+ + NADPH + 8-methyl-3-oxo-nonanoyl-ACP <-> NADP + 8-methyl-3-hydroxy-nonanoyl-ACP | cytosol | 1.1.1.100 | TRUNC_100__k141_45374_17 | -
10-methyl-3-oxo-undecanoyl-ACP:NADP+ oxidoreductase | H+ + NADPH + 10-methyl-3-oxo-undecanoyl-ACP <-> NADP + 10-methyl-3-hydroxy-undecanoyl-ACP | cytosol | 1.1.1.100 | TRUNC_100__k141_45374_17 | -
12-methyl-3-oxo-tridecanoyl-ACP:NADP+ oxidoreductase | H+ + NADPH + 12-methyl-3-oxo-tridecanoyl-ACP <-> NADP + 12-methyl-3-hydroxy-tridecanoyl-ACP | cytosol | 1.1.1.100 | TRUNC_100__k141_45374_17 | -
14-methyl-3-oxo-pentadecanoyl-ACP:NADP+ oxidoreductase | H+ + NADPH + 14-methyl-3-oxo-pentadecanoyl-ACP <-> NADP + 14-methyl-3-hydroxy-pentadecanoyl-ACP | cytosol | 1.1.1.100 | TRUNC_100__k141_45374_17 | -
3-Hydroxyoctodecanoyl-ACP:NADP+ oxidoreductase | H+ + NADPH + 3-Oxooctodecanoyl-ACP <-> NADP + 3-Hydroxyoctodecanoyl-ACP | cytosol | 1.1.1.100 | TRUNC_100__k141_45374_17 | -
acyl-[acyl-carrier-protein]:NAD+ oxidoreductase | H+ + NADH + trans-2,3-Dehydroacyl-[acyl-carrier protein] -> NAD + Acyl-[acyl-carrier protein] | cytosol | 1.3.1.9 | TRUNC_100__k141_42102_23 | -
(3R)-3-Hydroxypalmitoyl-[acyl-carrier protein] hydro-lyase | R-3-hydroxypalmitoyl-acyl-carrierprotein- <-> H2O + 2-Hexadecenoyl-[acyl-carrier protein] | cytosol | 4.2.1.59 | TRUNC_100__k141_38121_33 | -
rxn07579 | H+ + NADH + (2E)-Octadecenoyl-[acp] -> NAD + Stearoyl-[acyl-carrier protein] | cytosol | 1.3.1.9 | TRUNC_100__k141_42102_23 | -
3-oxoacyl-[acyl-carrier-protein] synthase (n-C12:1) | H+ + Malonyl-acyl-carrierprotein- + cis-dec-3-enoyl-[acyl-carrier protein] -> CO2 + ACP + 3-oxo-cis-dodec-5-enoyl-[acyl-carrier protein] | cytosol | 2.3.1.179, 2.3.1.41 | TRUNC_100__k141_45374_20 or TRUNC_100__k141_50134_136 | -
3-oxoacyl-[acyl-carrier-protein] reductase (n-C12:1) | H+ + NADPH + 3-oxo-cis-dodec-5-enoyl-[acyl-carrier protein] <-> NADP + (R)-3-hydroxy-cis-dodec-5-enoyl-[acyl-carrier protein] | cytosol | 1.1.1.100 | TRUNC_100__k141_45374_17 | -
3-hydroxyacyl-[acyl-carrier-protein] dehydratase (n-C12:1) | (R)-3-hydroxy-cis-dodec-5-enoyl-[acyl-carrier protein] -> H2O + trans-3-cis-5-dodecenoyl-[acyl-carrier protein] | cytosol | 4.2.1.59 | TRUNC_100__k141_38121_33 | -
enoyl-[acyl-carrier-protein] reductase (NADH) (n-C12:1) | H+ + NADH + trans-3-cis-5-dodecenoyl-[acyl-carrier protein] <-> NAD + cis-dodec-5-enoyl-[acyl-carrier protein] | cytosol | 1.3.1.9 | TRUNC_100__k141_42102_23 | -
3-oxoacyl-[acyl-carrier-protein] synthase (n-C14:1) | H+ + Malonyl-acyl-carrierprotein- + cis-dodec-5-enoyl-[acyl-carrier protein] -> CO2 + ACP + 3-oxo-cis-myristol-7-eoyl-[acyl-carrier protein] | cytosol | 2.3.1.179, 2.3.1.41 | TRUNC_100__k141_45374_20 or TRUNC_100__k141_50134_136 | -
3-oxoacyl-[acyl-carrier-protein] reductase (n-C14:1) | H+ + NADPH + 3-oxo-cis-myristol-7-eoyl-[acyl-carrier protein] <-> NADP + (R)-3-hydroxy-cis-myristol-7-eoyl-[acyl-carrier protein] | cytosol | 1.1.1.100 | TRUNC_100__k141_45374_17 | -
3-hydroxyacyl-[acyl-carrier-protein] dehydratase (n-C14:1) | (R)-3-hydroxy-cis-myristol-7-eoyl-[acyl-carrier protein] -> H2O + trans-3-cis-7-myristoleoyl-[acyl-carrier protein] | cytosol | 4.2.1.59 | TRUNC_100__k141_38121_33 | -
enoyl-[acyl-carrier-protein] reductase (NADH) (n-C14:1) | H+ + NADH + trans-3-cis-7-myristoleoyl-[acyl-carrier protein] <-> NAD + Tetradecenoyl-ACP | cytosol | 1.3.1.9 | TRUNC_100__k141_42102_23 | -
3-oxoacyl-[acyl-carrier-protein] synthase (n-C16:1) | H+ + Malonyl-acyl-carrierprotein- + Tetradecenoyl-ACP -> CO2 + ACP + 3-oxo-cis-palm-9-eoyl-[acyl-carrier protein] | cytosol | 2.3.1.179, 2.3.1.41 | TRUNC_100__k141_45374_20 or TRUNC_100__k141_50134_136 | -
3-oxoacyl-[acyl-carrier-protein] reductase (n-C16:1) | H+ + NADPH + 3-oxo-cis-palm-9-eoyl-[acyl-carrier protein] <-> NADP + (R)-3-hydroxy-cis-palm-9-eoyl-[acyl-carrier protein] | cytosol | 1.1.1.100 | TRUNC_100__k141_45374_17 | -
3-hydroxyacyl-[acyl-carrier-protein] dehydratase (n-C16:1) | (R)-3-hydroxy-cis-palm-9-eoyl-[acyl-carrier protein] -> H2O + trans-3-cis-9-palmitoleoyl-[acyl-carrier protein] | cytosol | 4.2.1.59 | TRUNC_100__k141_38121_33 | -
enoyl-[acyl-carrier-protein] reductase (NADH) (n-C16:1) | H+ + NADH + trans-3-cis-9-palmitoleoyl-[acyl-carrier protein] <-> NAD + Hexadecenoyl-ACP | cytosol | 1.3.1.9 | TRUNC_100__k141_42102_23 | -
3-oxoacyl-[acyl-carrier-protein] synthase (n-C18:1) | H+ + Malonyl-acyl-carrierprotein- + Hexadecenoyl-ACP -> CO2 + ACP + 3-oxo-cis-vacc-11-enoyl-[acyl-carrier protein] | cytosol | 2.3.1.179, 2.3.1.41 | TRUNC_100__k141_45374_20 or TRUNC_100__k141_50134_136 | -
3-oxoacyl-[acyl-carrier-protein] reductase (n-C18:1) | H+ + NADPH + 3-oxo-cis-vacc-11-enoyl-[acyl-carrier protein] <-> NADP + (R)-3-hydroxy-cis-vacc-11-enoyl-[acyl-carrier protein] | cytosol | 1.1.1.100 | TRUNC_100__k141_45374_17 | -
3-hydroxyacyl-[acyl-carrier-protein] dehydratase (n-C18:1) | (R)-3-hydroxy-cis-vacc-11-enoyl-[acyl-carrier protein] -> H2O + trans-3-cis-11-vacceoyl-[acyl-carrier protein] | cytosol | 4.2.1.59 | TRUNC_100__k141_38121_33 | -
enoyl-[acyl-carrier-protein] reductase (NADH) (n-C18:1) | H+ + NADH + trans-3-cis-11-vacceoyl-[acyl-carrier protein] <-> NAD + Octadecenoyl-ACP | cytosol | 1.3.1.9 | TRUNC_100__k141_42102_23 | -
b-ketoacyl synthetase (Iso-C14:0) | 12 H+ + 8 NADPH + 4 Malonyl-acyl-carrierprotein- + Iso-C6:0 ACP -> 4 CO2 + 4 H2O + 8 NADP + 4 ACP + Iso-C14:0 ACP | cytosol | 2.3.1.179, 2.3.1.41 | TRUNC_100__k141_45374_20 or TRUNC_100__k141_50134_136 | -
b-ketoacyl synthetase (Iso-C15:0) | 12 H+ + 8 NADPH + 4 Malonyl-acyl-carrierprotein- + Iso-C7:0 ACP -> 4 CO2 + 4 H2O + 8 NADP + 4 ACP + iso-C15:0 ACP | cytosol | 2.3.1.179, 2.3.1.41 | TRUNC_100__k141_45374_20 or TRUNC_100__k141_50134_136 | -
b-ketoacyl synthetase (C15:0) | 15 H+ + 10 NADPH + 5 Malonyl-acyl-carrierprotein- + Fatty Acid (n-C5:0 ACP) -> 5 CO2 + 5 H2O + 10 NADP + 5 ACP + pentadecanoyl-ACP (n-C15:0ACP) | cytosol | 2.3.1.179, 2.3.1.41 | TRUNC_100__k141_45374_20 or TRUNC_100__k141_50134_136 | -
b-ketoacyl synthetase (Iso-C16:0) | 15 H+ + 10 NADPH + 5 Malonyl-acyl-carrierprotein- + Iso-C6:0 ACP -> 5 CO2 + 5 H2O + 10 NADP + 5 ACP + Iso-C16:0 ACP | cytosol | 2.3.1.179, 2.3.1.41 | TRUNC_100__k141_45374_20 or TRUNC_100__k141_50134_136 | -
b-ketoacyl synthetase (C17:0) | 18 H+ + 12 NADPH + 6 Malonyl-acyl-carrierprotein- + Fatty Acid (n-C5:0 ACP) -> 6 CO2 + 6 H2O + 12 NADP + 6 ACP + heptadecanoyl-ACP (n-C17:0ACP) | cytosol | 2.3.1.179, 2.3.1.41 | TRUNC_100__k141_45374_20 or TRUNC_100__k141_50134_136 | -

Subsystem: (5Z)-dodecenoate biosynthesis I